A KEGG organism pathway
Organism: Chlamydia psittaci WS/RT/E30 (Prokaryotes > Bacteria > Chlamydiota > Chlamydia)
Projected from a reference pathway through KEGG orthologs, so not all of it need apply to this organism.

## Interactions and regulation (reference wiring, genes placed by orthology)
- L-Arginine is linked to artJ (relation type not given).
- Lipoprotein is linked to the complex of B601_0584 [lolD] + B601_0583 [lolC_E_F] (relation type not given).
- L-Arginine/L-Lysine/L-Histidine is linked to the complex of B601_0599 [artQ] + artM (relation type not given).
- Lipopolysaccharide is linked to the complex of B601_0023 [lptB] + B601_0818 [lptG] + B601_0817 [lptF] (relation type not given).
- D-Methionine is linked to the complex of B601_0549 [metN] + B601_0550 [metI] + B601_0551 [metQ] (relation type not given).
- Oligopeptide is linked to the complex of B601_0649 [oppF] + B601_0650 [oppD] + B601_0648 [oppC] + B601_0647 [oppB] + B601_0596 [oppA] (relation type not given).
- Phospholipid is linked to the complex of B601_0675 [mlaF] + B601_0676 [mlaE] + B601_0674 [mlaD] (relation type not given).
- Zinc cation is linked to the complex of B601_0227 [znuC] + B601_0228 [znuA] (relation type not given).
- Zinc cation/Manganese/Fe2+ is linked to the complex of B601_0484 [troB] + B601_0486 [troD] + B601_0485 [troC] + B601_0483 [troA] (relation type not given).
- Biotin is linked to B601_0751 [bioY] (relation type not given).
- Biotin is linked to B601_0751 [bioY] (relation type not given).

## Genes
- B601_0674: mce related family protein [K02067]
- B601_0676: hypothetical protein [K02066]
- B601_0675: ABC transporter family protein [K02065]
- artJ (B601_0291): arginine Periplasmic Binding Protein [K09996]
- B601_0599: amino ABC transporter, permease, 3-TM region, His/Glu/Gln/Arg/opine family domain protein [K17077]
- artM (B601_0600): arginine transport ATP-binding protein ArtM [K23060; EC 7.4.2.1]
- B601_0551: NLPA lipofamily protein [K02073]
- B601_0550: binding--dependent transport system inner membrane component family protein [K02072]
- B601_0549: ABC transporter family protein [K02071]
- B601_0596: bacterial extracellular solute-binding s, 5 Middle family protein [K15580]
- B601_0647: binding--dependent transport system inner membrane component family protein [K15581]
- B601_0648: binding--dependent transport system inner membrane component family protein [K15582]
- B601_0650: ABC transporter family protein [K15583]
- B601_0649: ABC transporter family protein [K10823]
- B601_0228: periplasmic solute binding family protein [K09815]
- B601_0227: ABC transporter family protein [K09817; EC 7.2.2.20]
- B601_0483: periplasmic solute binding family protein [K11707]
- B601_0485: iron dependent repressor, metal binding and dimerization domain protein [K11708]
- B601_0486: ABC 3 transport family protein [K11709]
- B601_0484: ABC transporter family protein [K11710; EC 7.2.2.5]
- B601_0751: bioY family protein [K03523]
- B601_0583: permease family protein [K09808]
- B601_0584: ABC transporter family protein [K09810; EC 7.6.2.-]
- B601_0817: hypothetical protein [K07091]
- B601_0818: hypothetical protein [K11720]
- B601_0023: ABC transporter family protein [K06861; EC 7.5.2.5]

The pathway described above: ABC transporters - Chlamydia psittaci WS/RT/E30
KEGG pathway cpst02010
Class: Environmental Information Processing > Membrane transport

The ATP-binding cassette (ABC) transporters form one of the largest known protein families, and are widespread in bacteria, archaea, and eukaryotes. They couple ATP hydrolysis to active transport of a wide variety of substrates such as ions, sugars, lipids, sterols, peptides, proteins, and drugs. The structure of a prokaryotic ABC transporter usually consists of three components; typically two integral membrane proteins each having six transmembrane segments, two peripheral proteins that bind and hydrolyze ATP, and a periplasmic (or lipoprotein) substrate-binding protein. Many of the genes for the three components form operons as in fact observed in many bacterial and archaeal genomes. On the other hand, in a typical eukaryotic ABC transporter, the membrane spanning protein and the ATP-binding protein are fused, forming a multi-domain protein with the membrane-spanning domain (MSD) and the nucleotide-binding domain (NBD).
